Pentose and glucuronate interconversions in Gardnerella vaginalis
Subsystem of 2702.331 (emmamglass/bacterialvaginosis_interactions), a genome-scale metabolic model of Gardnerella vaginalis. It holds 7 reactions and 7 genes.
The model file names no subsystems; reactions are grouped by the subsystem or pathway that their identifiers have in BiGG, VMH, KEGG or MetaCyc, so a group may be only a fragment of its pathway.
The model names genes by KEGG entries, such as lpl:lp_3556. These are probably homologs, not this organism's own genes.

1. ATP:D-ribulose 5-phosphotransferase, EC 2.7.1.16
   alpha-D-Ribulose + ATP <=> ADP + D-Ribulose5-phosphate + H+  (cytosol)
   Genes: lpl:lp_3556

2. L-Arabinose aldose-ketose-isomerase, EC 5.3.1.4
   alpha-L-Arabinose <=> L-Ribulose  (cytosol)
   Genes: gvg:HMPREF0421_20374

3. ATP:L-ribulose 5-phosphotransferase, EC 2.7.1.16
   L-Ribulose + ATP <=> L-ribulose-5-phosphate + ADP + H+  (cytosol)
   Genes: lpl:lp_3556

4. L-ribulose-5-phosphate 4-epimerase, EC 5.1.3.4
   L-ribulose-5-phosphate <=> D-Xylulose5-phosphate  (cytosol)
   Genes: gvg:HMPREF0421_20373

5. Xylulokinase, EC 2.7.1.17
   D-Lyxulose + ATP <=> ADP + H+ + D-Xylulose5-phosphate  (cytosol)
   Genes: gvg:HMPREF0421_21244

6. 2-Dehydro-3-Deoxy-D-Pentonate Glycolaldehyde-Lyase (Pyruvate-Forming), EC 4.1.2.28
   2-Dehydro-3-deoxy-D-xylonate <=> Pyruvate + Glycolaldehyde  (cytosol)
   Genes: gvg:HMPREF0421_20691 or est:DN752_12410

7. GALU, EC 2.7.7.9
   UTP + Glucose-1-phosphate <=> PPi + UDP-glucose  (cytosol)
   Genes: gvh:HMPREF9231_0746